28135.5 (emmamglass/PATHGENN): Biotin metabolism
Organism: Segatella oris
3 reactions and 2 genes.
The model file names no subsystems; reactions are grouped by the subsystem or pathway that their identifiers have in BiGG, VMH, KEGG or MetaCyc, so a group may be only a fragment of its pathway.
Gene identifiers with a prefix, such as poc:NCTC13071_02275, appear to be sequence matches in KEGG and can belong to other species.

1. Biotin:CoA ligase (AMP-forming), EC 6.2.1.11, 6.3.4.10, 6.3.4.11
   BIOT + ATP → Biotinyl-5-AMP + PPi  (cytosol)
   Genes: poc:NCTC13071_02275

2. Biotinyl-5'-AMP:apo-[carboxylase] ligase (AMP-forming), EC 6.3.4.10, 6.3.4.11, 6.3.4.15
   Apo-[carboxylase] + Biotinyl-5-AMP ⇌ Holo-[carboxylase] + AMP + 2 H+  (cytosol)
   Genes: poc:NCTC13071_02275

3. 6-Carboxyhexanoyl-Coa:L-Alanine C-Carboxyhexanoyltransferase (Decarboxylating), EC 2.3.1.47
   Pimeloyl-CoA + L-Alanine + H+ ⇌ 8-Amino-7-oxononanoate + CoA + CO2  (cytosol)
   Genes: poc:NCTC13071_01866

Genes: poc:NCTC13071_02275, poc:NCTC13071_01866